One subsystem of Path2Models BMID000000141578, a genome-scale metabolic model of Anaeromyxobacter dehalogenans (strain 2CP-C): 17 reactions and 20 genes.
The model assigns no subsystems; reactions are grouped by the KEGG pathway of their KEGG reaction, so a group may be only a fragment of its pathway. Arrows are two-way because the pipeline did not curate directions.

1. Acetyl-CoA:acetyl-CoA C-acetyltransferase, EC 2.3.1.16, 2.3.1.9
   CoA + acetoacetyl-CoA(4-) ⇌ 2 acetyl-CoA(4-)  (intracellular)
   Genes: Adeh_0062 or Adeh_2365

2. 1-Deoxy-D-xylulose-5-phosphate pyruvate-lyase (carboxylating), EC 2.2.1.7
   H(+) + pyruvate + D-glyceraldehyde 3-phosphate ⇌ CO(2) + 1-deoxy-D-xylulose 5-phosphate(2-)  (intracellular)
   Genes: Adeh_1097 or MetaCyc_GI2Z_1106_MONOMER

3. 1-Deoxy-D-xylulose-5-phosphate isomeroreductase, EC 1.1.1.267
   H(+) + NADPH + 1-deoxy-D-xylulose 5-phosphate(2-) ⇌ 2-C-methyl-D-erythritol 4-phosphate(2-) + NADP(+)  (intracellular)
   Genes: Adeh_3583 or MetaCyc_GI2Z_3634_MONOMER

4. CTP: 2-C-Methyl-D-erythritol 4-phosphate cytidylyltransferase, EC 2.7.7.60
   H(+) + diphosphate(3-) + 4-CDP-2-C-methyl-D-erythritol(2-) ⇌ H(+) + 2-C-methyl-D-erythritol 4-phosphate(2-) + CTP(3-)  (intracellular)
   Genes: Adeh_1272 or MetaCyc_GI2Z_1288_MONOMER

5. dimethyallyl diphosphate:NADP+ oxidoreductase, EC 1.17.1.2
   Dimethylallyl diphosphate + H2O + NADP(+) ⇌ H(+) + NADPH + 1-hydroxy-2-methyl-2-(E)-butenyl 4-diphosphate  (intracellular)
   Genes: Adeh_1519 or MetaCyc_GI2Z_1536_MONOMER

6. (E)-4-hydroxy-3-methylbut-2-en-1-yl-diphosphate:oxidized ferredoxin oxidoreductase (hydrating), EC 1.17.7.1
   H(+) + 2-C-methyl-D-erythritol 2,4-cyclic diphosphate(2-) + 2 reduced ferredoxin ⇌ 2 oxidized ferredoxin + H2O + 1-hydroxy-2-methyl-2-(E)-butenyl 4-diphosphate  (intracellular)
   Genes: Adeh_3949 or MetaCyc_GI2Z_4007_MONOMER

7. R08210, EC 1.17.1.2
   Dimethylallyl diphosphate + H2O + NAD(+) ⇌ H(+) + NADH(2-) + 1-hydroxy-2-methyl-2-(E)-butenyl 4-diphosphate  (intracellular)
   Genes: Adeh_1519

8. isopentenyl-diphosphate:NAD(P)+ oxidoreductase, EC 1.17.1.2
   H2O + NADP(+) + Isopentenyl diphosphate ⇌ H(+) + NADPH + 1-hydroxy-2-methyl-2-(E)-butenyl 4-diphosphate  (intracellular)
   Genes: Adeh_1519 or MetaCyc_GI2Z_1536_MONOMER

9. isopentenyl-diphosphate:NAD+ oxidoreductase, EC 1.17.1.2
   H2O + NAD(+) + Isopentenyl diphosphate ⇌ H(+) + NADH(2-) + 1-hydroxy-2-methyl-2-(E)-butenyl 4-diphosphate  (intracellular)
   Genes: Adeh_1519

10. ATP:4-(Cytidine 5'-diphospho)-2-C-methyl-D-erythritol 2-phosphotransferase, EC 2.7.1.148
   H(+) + 4-CDP-2-C-methyl-D-erythritol 2-phosphate + ADP ⇌ 4-CDP-2-C-methyl-D-erythritol(2-) + ATP  (intracellular)
   Genes: Adeh_0123 or MetaCyc_GI2Z_125_MONOMER

11. 2-Phospho-4-(cytidine 5'-diphospho)-2-C-methyl-D-erythritol CMP-lyase (cyclizing), EC 4.6.1.12
   4-CDP-2-C-methyl-D-erythritol 2-phosphate ⇌ 2-C-methyl-D-erythritol 2,4-cyclic diphosphate(2-) + CMP  (intracellular)
   Genes: Adeh_1272 or MetaCyc_GI2Z_1288_MONOMER

12. CAAX protease, EC 3.4.22.-, 3.4.24.84
   H2O + S-Farnesyl protein ⇌ a peptide + Protein C-terminal S-farnesyl-L-cysteine  (intracellular)
   Genes: Adeh_2357

13. Isopentenyl-diphosphate delta3-delta2-isomerase, EC 5.3.3.2
   Dimethylallyl diphosphate ⇌ Isopentenyl diphosphate  (intracellular)

14. GPPSYN-RXN, EC 2.5.1.1, 2.5.1.10, 2.5.1.29
   Dimethylallyl diphosphate + Isopentenyl diphosphate ⇌ Geranyl diphosphate + diphosphate(3-)  (intracellular)
   Genes: Adeh_1096

15. Geranyl-diphosphate:isopentenyl-diphosphate geranyltrans-transferase, EC 2.5.1.1, 2.5.1.10, 2.5.1.29
   Geranyl diphosphate + Isopentenyl diphosphate ⇌ diphosphate(3-) + Farnesyl diphosphate  (intracellular)
   Genes: Adeh_1096 or MetaCyc_GI2Z_1105_MONOMER

16. (2E,6E)-farnesyl-diphosphate:isopentenyl-diphosphate cistransferase (adding 8 isopentenyl units), EC 2.5.1.31
   Farnesyl diphosphate + 8 Isopentenyl diphosphate ⇌ 8 diphosphate(3-) + Undecaprenyl diphosphate  (intracellular)
   Genes: Adeh_3585 or MetaCyc_GI2Z_3636_MONOMER

17. trans,trans-Farnesyl-diphosphate:isopentenyl-diphosphate farnesyltranstransferase, EC 2.5.1.29
   Farnesyl diphosphate + Isopentenyl diphosphate ⇌ diphosphate(3-) + Geranylgeranyl diphosphate  (intracellular)
   Genes: MetaCyc_GI2Z_381_MONOMER

Genes: Adeh_0062, Adeh_2365, Adeh_1097, MetaCyc_GI2Z_1106_MONOMER, Adeh_3583, MetaCyc_GI2Z_3634_MONOMER, Adeh_1272, MetaCyc_GI2Z_1288_MONOMER, Adeh_0123, MetaCyc_GI2Z_125_MONOMER, Adeh_3949, MetaCyc_GI2Z_4007_MONOMER, Adeh_1519, MetaCyc_GI2Z_1536_MONOMER, Adeh_1096, MetaCyc_GI2Z_1105_MONOMER, Adeh_3585, MetaCyc_GI2Z_3636_MONOMER, Adeh_2357, MetaCyc_GI2Z_381_MONOMER

Subsystem: Terpenoid backbone biosynthesis